One subsystem of AGORA2 Escherichia coli N1, a genome-scale metabolic model of Escherichia coli N1, version 2.01: 204 reactions and 74 genes (part 2 of 2).

105. isotetradecanoyl-glycerol-3-phosphate O-acyltransferase, EC 2.3.1.15
   Glycerol 3-phosphate + H+ + fa1coa,Iso-C14:0 CoA Isotetradecanoyl-CoA => 1-isotetradecanoyl-sn-glycerol 3-phosphate (12-methyl-tridecanoyl, iso-C14) + CoA  (cytosol)
   Genes: (ECN1_RS02710 or WP_001272796.1) or (ECN1_RS17140 and ECN1_RS07405)

106. isotetradecanoyl-1-acylglycerol-3-phosphate O-acyltransferase, EC 2.3.1.51
   1-isotetradecanoyl-sn-glycerol 3-phosphate (12-methyl-tridecanoyl, iso-C14) + fa1coa,Iso-C14:0 CoA Isotetradecanoyl-CoA => CoA + H+ + 1,2-diisotetradecanoyl-sn-glycerol 3-phosphate (12-methyl-tridecanoyl, iso-C14)  (cytosol)
   Genes: WP_000965712.1 or ECN1_RS07580

107. isotetradecanoyl-phosphatidate cytidylyltransferase, EC 2.7.7.41
   CTP + H+ + 1,2-diisotetradecanoyl-sn-glycerol 3-phosphate (12-methyl-tridecanoyl, iso-C14) => CDP-1,2-diisotetradecanoylglycerol (12-methyl-tridecanoyl, iso-C14) + Diphosphate  (cytosol)
   Genes: ECN1_RS21160 or WP_000922446.1

108. isotetradecanoyl-CDPdiacylglycerolsn-glycerol-3-phosphate 3-phosphatidyltransferase, EC 2.7.8.5
   CDP-1,2-diisotetradecanoylglycerol (12-methyl-tridecanoyl, iso-C14) + Glycerol 3-phosphate => CMP + H+ + Phosphatidylglycerophosphate (12-methyltridecanoyl, iso-C14)  (cytosol)
   Genes: WP_001160187.1 or ECN1_RS13465

109. isotetradecanoyl-Phosphatidylglycerophosphate phosphohydrolase, EC 3.1.3.27
   H2O + Phosphatidylglycerophosphate (12-methyltridecanoyl, iso-C14) => Phosphatidylglycerol (12-methyltridecanoyl, iso-C14) + phosphate  (cytosol)
   Genes: (ECN1_RS20235 or WP_000154044.1) or (WP_001256538.1 or ECN1_RS16140)

110. isotetradecanoyl-CDPdiacylglycerol-serine O-phosphatidyltransferase, EC 2.7.8.8
   CDP-1,2-diisotetradecanoylglycerol (12-methyl-tridecanoyl, iso-C14) + L-serine => CMP + H+ + Phosphatidylserine (12-methyl-tridecanoyl, iso-C14)  (cytosol)
   Genes: ECN1_RS09640

111. isotetradecanoyl-phosphatidylserine decarboxylase, EC 4.1.1.65
   H+ + Phosphatidylserine (12-methyl-tridecanoyl, iso-C14) => CO2 + Phosphatidylethanolamine (12-methyl-tridecanoyl, iso-C14)  (cytosol)
   Genes: ECN1_RS02105

112. isopentadecanoyl-glycerol-3-phosphate O-acyltransferase, EC 2.3.1.15
   Glycerol 3-phosphate + H+ + fa3coa,Iso-C15:0 CoA Isopentadecanoyl-CoA => 1-isopentadecanoyl-sn-glycerol 3-phosphate (13-methyl-tetradecanoyl, iso-C15) + CoA  (cytosol)
   Genes: (ECN1_RS02710 or WP_001272796.1) or (ECN1_RS07405 and ECN1_RS17140)

113. isopentadecanoyl-1-acylglycerol-3-phosphate O-acyltransferase, EC 2.3.1.51
   1-isopentadecanoyl-sn-glycerol 3-phosphate (13-methyl-tetradecanoyl, iso-C15) + fa3coa,Iso-C15:0 CoA Isopentadecanoyl-CoA => CoA + H+ + 1,2-diisopentadecanoyl-sn-glycerol 3-phosphate (13-methyl-tetradecanoyl, iso-C15)  (cytosol)
   Genes: WP_000965712.1 or ECN1_RS07580

114. isopentadecanoyl-phosphatidate cytidylyltransferase, EC 2.7.7.41
   CTP + H+ + 1,2-diisopentadecanoyl-sn-glycerol 3-phosphate (13-methyl-tetradecanoyl, iso-C15) => CDP-1,2-diisopentadecanoylglycerol (13-methyl-tetradecanoyl, iso-C15) + Diphosphate  (cytosol)
   Genes: WP_000922446.1 or ECN1_RS21160

115. isopentadecanoyl-CDPdiacylglycerolsn-glycerol-3-phosphate 3-phosphatidyltransferase, EC 2.7.8.5
   CDP-1,2-diisopentadecanoylglycerol (13-methyl-tetradecanoyl, iso-C15) + Glycerol 3-phosphate => CMP + H+ + Phosphatidylglycerophosphate (13-methyltetradecanoyl, iso-C15)  (cytosol)
   Genes: WP_001160187.1 or ECN1_RS13465

116. isopentadecanoyl-Phosphatidylglycerophosphate phosphohydrolase, EC 3.1.3.27
   H2O + Phosphatidylglycerophosphate (13-methyltetradecanoyl, iso-C15) => Phosphatidylglycerol (13-methyltetradecanoyl, iso-C15) + phosphate  (cytosol)
   Genes: (WP_000154044.1 or ECN1_RS20235) or (WP_001256538.1 or ECN1_RS16140)

117. isopentadecanoyl-CDPdiacylglycerol-serine O-phosphatidyltransferase, EC 2.7.8.8
   CDP-1,2-diisopentadecanoylglycerol (13-methyl-tetradecanoyl, iso-C15) + L-serine => CMP + H+ + Phosphatidylserine (13-methyl-tetradecanoyl, iso-C15)  (cytosol)
   Genes: ECN1_RS09640

118. isopentadecanoyl-phosphatidylserine decarboxylase, EC 4.1.1.65
   H+ + Phosphatidylserine (13-methyl-tetradecanoyl, iso-C15) => CO2 + Phosphatidylethanolamine (13-methyl-tetradecanoyl, iso-C15)  (cytosol)
   Genes: ECN1_RS02105

119. isohexadecanoyl-glycerol-3-phosphate O-acyltransferase, EC 2.3.1.15
   Glycerol 3-phosphate + H+ + fa6coa,Iso-C16:0 CoA Isohexadecanoyl-CoA => 1-isohexadecanoyl-sn-glycerol 3-phosphate (14-methyl-pentadecanoyl, iso-C16) + CoA  (cytosol)
   Genes: (WP_001272796.1 or ECN1_RS02710) or (ECN1_RS07405 and ECN1_RS17140)

120. isohexadecanoyl-1-acylglycerol-3-phosphate O-acyltransferase, EC 2.3.1.51
   1-isohexadecanoyl-sn-glycerol 3-phosphate (14-methyl-pentadecanoyl, iso-C16) + fa6coa,Iso-C16:0 CoA Isohexadecanoyl-CoA => CoA + H+ + 1,2-diisohexadecanoyl-sn-glycerol 3-phosphate (14-methyl-pentadecanoyl, iso-C16)  (cytosol)
   Genes: ECN1_RS07580 or WP_000965712.1

121. isohexadecanoyl-phosphatidate cytidylyltransferase, EC 2.7.7.41
   CTP + H+ + 1,2-diisohexadecanoyl-sn-glycerol 3-phosphate (14-methyl-pentadecanoyl, iso-C16) => CDP-1,2-diisohexadecanoylglycerol (14-methyl-pentadecanoyl, iso-C16) + Diphosphate  (cytosol)
   Genes: ECN1_RS21160 or WP_000922446.1

122. isohexadecanoyl-CDPdiacylglycerolsn-glycerol-3-phosphate 3-phosphatidyltransferase, EC 2.7.8.5
   CDP-1,2-diisohexadecanoylglycerol (14-methyl-pentadecanoyl, iso-C16) + Glycerol 3-phosphate => CMP + H+ + Phosphatidylglycerophosphate (14-methylpentadecanoyl, iso-C16)  (cytosol)
   Genes: ECN1_RS13465 or WP_001160187.1

123. isohexadecanoyl-Phosphatidylglycerophosphate phosphohydrolase, EC 3.1.3.27
   H2O + Phosphatidylglycerophosphate (14-methylpentadecanoyl, iso-C16) => Phosphatidylglycerol (14-methylpentadecanoyl, iso-C16) + phosphate  (cytosol)
   Genes: (ECN1_RS20235 or WP_000154044.1) or (ECN1_RS16140 or WP_001256538.1)

124. isohexadecanoyl-CDPdiacylglycerol-serine O-phosphatidyltransferase, EC 2.7.8.8
   CDP-1,2-diisohexadecanoylglycerol (14-methyl-pentadecanoyl, iso-C16) + L-serine => CMP + H+ + Phosphatidylserine (14-methyl-pentadecanoyl, iso-C16)  (cytosol)
   Genes: ECN1_RS09640

125. isohexadecanoyl-phosphatidylserine decarboxylase, EC 4.1.1.65
   H+ + Phosphatidylserine (14-methyl-pentadecanoyl, iso-C16) => CO2 + Phosphatidylethanolamine (14-methyl-pentadecanoyl, iso-C16)  (cytosol)
   Genes: ECN1_RS02105

126. isoheptadecanoyl-glycerol-3-phosphate O-acyltransferase, EC 2.3.1.15
   Glycerol 3-phosphate + fa11coa, Iso-C17:0 CoA Isoheptadecanoyl-CoA => 1-isoheptadecanoyl-sn-glycerol 3-phosphate (15-methyl-hexadecanoyl, iso-C17) + CoA  (cytosol)
   Genes: (ECN1_RS02710 or WP_001272796.1) or (ECN1_RS17140 and ECN1_RS07405)

127. isoheptadecanoyl-1-acylglycerol-3-phosphate O-acyltransferase, EC 2.3.1.51
   1-isoheptadecanoyl-sn-glycerol 3-phosphate (15-methyl-hexadecanoyl, iso-C17) + fa11coa, Iso-C17:0 CoA Isoheptadecanoyl-CoA => CoA + 1,2-diisoheptadecanoyl-sn-glycerol 3-phosphate (15-methyl-hexadecanoyl, iso-C17)  (cytosol)
   Genes: ECN1_RS07580 or WP_000965712.1

128. isoheptadecanoyl-phosphatidate cytidylyltransferase, EC 2.7.7.41
   CTP + H+ + 1,2-diisoheptadecanoyl-sn-glycerol 3-phosphate (15-methyl-hexadecanoyl, iso-C17) => CDP-1,2-diisoheptadecanoylglycerol (15-methyl-hexadecanoyl, iso-C17) + Diphosphate  (cytosol)
   Genes: WP_000922446.1 or ECN1_RS21160

129. isoheptadecanoyl-CDPdiacylglycerolsn-glycerol-3-phosphate 3-phosphatidyltransferase, EC 2.7.8.5
   CDP-1,2-diisoheptadecanoylglycerol (15-methyl-hexadecanoyl, iso-C17) + Glycerol 3-phosphate => CMP + H+ + Phosphatidylglycerophosphate (15-methyl-hexadecanoyl, iso-C17)  (cytosol)
   Genes: WP_001160187.1 or ECN1_RS13465

130. isoheptadecanoyl-Phosphatidylglycerophosphate phosphohydrolase, EC 3.1.3.27
   H2O + Phosphatidylglycerophosphate (15-methyl-hexadecanoyl, iso-C17) => Phosphatidylglycerol (15-methyl-hexadecanoyl, iso-C17) + phosphate  (cytosol)
   Genes: (ECN1_RS20235 or WP_000154044.1) or (WP_001256538.1 or ECN1_RS16140)

131. isoheptadecanoyl-CDPdiacylglycerol-serine O-phosphatidyltransferase, EC 2.7.8.8
   CDP-1,2-diisoheptadecanoylglycerol (15-methyl-hexadecanoyl, iso-C17) + L-serine => CMP + H+ + Phosphatidylserine (15-methyl-hexadecanoyl, iso-C17)  (cytosol)
   Genes: ECN1_RS09640

132. isoheptadecanoyl-phosphatidylserine decarboxylase, EC 4.1.1.65
   H+ + Phosphatidylserine (15-methyl-hexadecanoyl, iso-C17) => CO2 + Phosphatidylethanolamine (15-methyl-hexadecanoyl, iso-C17)  (cytosol)
   Genes: ECN1_RS02105

133. Glycerol-3-Phosphate Dehydrogenase (NAD), EC 1.1.1.94
   Glycerol 3-phosphate + NAD+ <=> Dihydroxyacetone phosphate + H+ + NADH  (cytosol)
   Genes: ECN1_RS04790 or ECN1_RS04790

134. Alkaline Phosphatase, EC 3.1.3.1
   Dihydroxyacetone phosphate + H2O => glycerone + phosphate  (cytosol)
   Genes: (WP_001490875.1 or ECN1_RS20415) or (WP_000114292.1 or WP_000985541.1)

135. Acyl-CoA:glycerone-phosphate O-acyltransferase
   Acyl coenzyme A + Dihydroxyacetone phosphate <=> 1-acylglycerone 3-phosphate(2-) + CoA + H+  (cytosol)
   Genes: WP_001122797.1 or ECN1_RS02880

136. glycerol-3-phosphate dehydrogenase (NADP), EC 1.1.1.94
   Glycerol 3-phosphate + NADP+ => Dihydroxyacetone phosphate + H+ + NADPH  (cytosol)
   Genes: ECN1_RS04790 or ECN1_RS04790

137. glycerol-3-phosphate dehydrogenase (ubiquinone-8), EC 1.1.99.5
   Glycerol 3-phosphate + Ubiquinone-8 => Dihydroxyacetone phosphate + Ubiquinol-8  (cytosol)
   Genes: WP_001076192.1 or WP_000448155.1

138. glycerol-3-phosphate dehydrogenase (menaquinone-8), EC 1.1.99.5
   Glycerol 3-phosphate + Menaquinone 8 => Dihydroxyacetone phosphate + Menaquinol 8  (cytosol)
   Genes: ECN1_RS05695 or ((WP_000857257.1 or ECN1_RS11270) and (WP_001209909.1 or ECN1_RS11265))

139. glycerol-3-phosphate dehydrogenase (demethylmenaquinone-8), EC 1.1.99.5
   2-Demethylmenaquinone 8 + Glycerol 3-phosphate => 2-Demethylmenaquinol 8 + Dihydroxyacetone phosphate  (cytosol)
   Genes: ECN1_RS05695 or ((WP_001209909.1 or ECN1_RS11265) and (WP_000857257.1 or ECN1_RS11270))

140. glycerol 3 phosphate dehydrogenase FAD irreversible
   FAD + Glycerol 3-phosphate => Dihydroxyacetone phosphate + FADH2  (cytosol)
   Genes: (WP_001209909.1 or ECN1_RS11265) or ECN1_RS05695 or (WP_000857257.1 or ECN1_RS11270) or (WP_000448155.1 or WP_001076192.1)

141. Phosphatidylserine syntase (n-C14:0), EC 2.7.8.8
   CDP-1,2-ditetradecanoylglycerol + L-serine => CMP + H+ + phosphatidylserine (ditetradecanoyl, n-C14:0)  (cytosol)
   Genes: ECN1_RS09640

142. Phosphatidylserine decarboxylase (n-C14:0), EC 4.1.1.65
   H+ + phosphatidylserine (ditetradecanoyl, n-C14:0) => CO2 + phosphatidylethanolamine (ditetradecanoyl, n-C14:0)  (cytosol)
   Genes: ECN1_RS02105

143. N-Acyl-L-amino-acid amidohydrolase
   N-Acyl-L-amino acid + H2O <=> R total + H+ + L-2-Amino acid  (cytosol)
   Genes: WP_001277801.1

144. 6-carboxyhexanoate-CoA ligase, EC 6.2.1.14
   ATP + CoA + Pimelate => AMP + Pimeloyl-CoA + Diphosphate  (cytosol)

145. diacylglycerol kinase (n-C12:0), EC 2.7.1.107
   1,2-Diacyl-sn-glycerol (didodecanoyl, n-C12:0) + ATP => ADP + H+ + 1,2-didodecanoyl-sn-glycerol 3-phosphate  (cytosol)
   Genes: ECN1_RS02705 or WP_000002907.1

146. diacylglycerol kinase (n-C14:0), EC 2.7.1.107
   1,2-Diacyl-sn-glycerol (ditetradecanoyl, n-C14:0) + ATP => ADP + H+ + 1,2-ditetradecanoyl-sn-glycerol 3-phosphate  (cytosol)
   Genes: ECN1_RS02705 or WP_000002907.1

147. diacylglycerol kinase (n-C14:1), EC 2.7.1.107
   1,2-Diacyl-sn-glycerol (ditetradec-7-enoyl, n-C14:1) + ATP => ADP + H+ + 1,2-ditetradec-7-enoyl-sn-glycerol 3-phosphate  (cytosol)
   Genes: WP_000002907.1 or ECN1_RS02705

148. diacylglycerol kinase (n-C16:0), EC 2.7.1.107
   1,2-Diacyl-sn-glycerol (dihexadecanoyl, n-C16:0) + ATP => ADP + H+ + 1,2-dihexadecanoyl-sn-glycerol 3-phosphate  (cytosol)
   Genes: WP_000002907.1 or ECN1_RS02705

149. diacylglycerol kinase (n-C16:1), EC 2.7.1.107
   1,2-Diacyl-sn-glycerol (dihexadec-9-enoyl, n-C16:1) + ATP => ADP + H+ + 1,2-dihexadec-9-enoyl-sn-glycerol 3-phosphate  (cytosol)
   Genes: WP_000002907.1 or ECN1_RS02705

150. diacylglycerol kinase (n-C18:0), EC 2.7.1.107
   1,2-Diacyl-sn-glycerol (dioctadecanoyl, n-C18:0) + ATP => ADP + H+ + 1,2-dioctadecanoyl-sn-glycerol 3-phosphate  (cytosol)
   Genes: WP_000002907.1 or ECN1_RS02705

151. diacylglycerol kinase (n-C18:1), EC 2.7.1.107
   1,2-Diacyl-sn-glycerol (dioctadec-11-enoyl, n-C18:1) + ATP => ADP + H+ + 1,2-dioctadec-11-enoyl-sn-glycerol 3-phosphate  (cytosol)
   Genes: ECN1_RS02705 or WP_000002907.1

152. Ethanolamine-Phosphate Cytidylyltransferase, EC 2.7.7.14
   (2-Aminoethyl)phosphonate + CTP + H+ => CMP-2-aminoethylphosphonate + Diphosphate  (cytosol)
   Genes: ECN1_RS19295

153. Glycerophosphodiester Phosphodiesterase (Glycerophosphocholine), EC 3.1.4.2, 3.1.4.46
   sn-Glycero-3-phosphocholine + H2O => Choline + Glycerol 3-phosphate + H+  (cytosol)
   Genes: (ECN1_RS05590 or WP_000073599.1 or WP_000779074.1) or ECN1_RS11280

154. Choline dehydrogenase (NADP)
   Choline + NADP+ <=> betaine aldehyde + H+ + NADPH  (cytosol)
   Genes: ECN1_RS01600 or ECN1_RS20690 or ECN1_RS04865 or WP_000737336.1 or WP_000700812.1 or ECN1_RS16325 or ECN1_RS15490

155. Phosphatidylcholine:Sterol O-Acyltransferase, EC 2.3.1.43
   cholesterol + Phosphatidylcholine => lysophosphatidylcholine + cholesterol ester  (cytosol)
   Genes: WP_000524938.1 or ECN1_RS18545 or WP_000118598.1

156. Lysolecithin 2,3-acylmutase
   2-Acyl-Sn-Glycero-3-Phosphocholine <=> lysophosphatidylcholine  (cytosol)
   Genes: WP_000071133.1 or ECN1_RS06860

157. anteisoheptadecanoyl-Diacylglycerol kinase, EC 2.7.1.107
   1,2-Dianteisoheptadecanoyl-sn-glycerol + ATP => ADP + H+ + 1,2-dianteisoheptadecanoyl-sn-glycerol 3-phosphate (14-methyl-hexadecanoyl, anteiso-C17)  (cytosol)
   Genes: ECN1_RS02705 or WP_000002907.1

158. anteisopentadecanoyl-Diacylglycerol kinase, EC 2.7.1.107
   1,2-Dianteisopentadecanoyl-sn-glycerol + ATP => ADP + H+ + 1,2-dianteisopentadecanoyl-sn-glycerol 3-phosphate (12-methyl-tetradecanoyl, anteiso-C15)  (cytosol)
   Genes: ECN1_RS02705 or WP_000002907.1

159. isoheptadecanoyl-Diacylglycerol kinase, EC 2.7.1.107
   1,2-Diisoheptadecanoyl-sn-glycerol + ATP => ADP + H+ + 1,2-diisoheptadecanoyl-sn-glycerol 3-phosphate (15-methyl-hexadecanoyl, iso-C17)  (cytosol)
   Genes: ECN1_RS02705 or WP_000002907.1

160. isohexadecanoyl-Diacylglycerol kinase, EC 2.7.1.107
   1,2-Diisohexadecanoyl-sn-glycerol + ATP => ADP + H+ + 1,2-diisohexadecanoyl-sn-glycerol 3-phosphate (14-methyl-pentadecanoyl, iso-C16)  (cytosol)
   Genes: ECN1_RS02705 or WP_000002907.1

161. isopentadecanoyl-Diacylglycerol kinase, EC 2.7.1.107
   1,2-Diisopentadecanoyl-sn-glycerol + ATP => ADP + H+ + 1,2-diisopentadecanoyl-sn-glycerol 3-phosphate (13-methyl-tetradecanoyl, iso-C15)  (cytosol)
   Genes: ECN1_RS02705 or WP_000002907.1

162. isotetradecanoyl-Diacylglycerol kinase, EC 2.7.1.107
   1,2-Diisotetradecanoyl-sn-glycerol + ATP => ADP + H+ + 1,2-diisotetradecanoyl-sn-glycerol 3-phosphate (12-methyl-tridecanoyl, iso-C14)  (cytosol)
   Genes: ECN1_RS02705 or WP_000002907.1

163. Lysophospholipase L1 (2-acylglycerophosphoethanolamine, n-C12:0), EC 3.1.1.5
   1-Acyl-sn-glycero-3-phosphoethanolamine (n-C12:0) + H2O => laurate + sn-Glycero-3-phosphoethanolamine + H+  (cytosol)
   Genes: ECN1_RS03790 or WP_000487659.1

164. Glycerophosphodiester phosphodiesterase (Glycerophosphoethanolamine), EC 3.1.4.46
   sn-Glycero-3-phosphoethanolamine + H2O => Ethanolamine + Glycerol 3-phosphate + H+  (cytosol)
   Genes: (WP_000779074.1 or WP_000073599.1 or ECN1_RS05590) or ECN1_RS11280

165. Lysophospholipase L1 (2-acylglycerophosphoethanolamine, n-C14:0), EC 3.1.1.5
   1-Acyl-sn-glycero-3-phosphoethanolamine (n-C14:0) + H2O => sn-Glycero-3-phosphoethanolamine + H+ + tetradecanoate (n-C14:0)  (cytosol)
   Genes: WP_000487659.1 or ECN1_RS03790

166. Lysophospholipase L1 (2-acylglycerophosphoethanolamine, n-C14:1), EC 3.1.1.5
   1-Acyl-sn-glycero-3-phosphoethanolamine (n-C14:1) + H2O => sn-Glycero-3-phosphoethanolamine + H+ + tetradecenoate (n-C14:1)  (cytosol)
   Genes: WP_000487659.1 or ECN1_RS03790

167. Lysophospholipase L1 (2-acylglycerophosphoethanolamine, n-C16:0), EC 3.1.1.5
   1-Acyl-sn-glycero-3-phosphoethanolamine (n-C16:0) + H2O => sn-Glycero-3-phosphoethanolamine + H+ + Hexadecanoate (n-C16:0)  (cytosol)
   Genes: ECN1_RS03790 or WP_000487659.1

168. Lysophospholipase L1 (2-acylglycerophosphoethanolamine, n-C16:1), EC 3.1.1.5
   1-Acyl-sn-glycero-3-phosphoethanolamine (n-C16:1) + H2O => sn-Glycero-3-phosphoethanolamine + H+ + Hexadecenoate (n-C16:1)  (cytosol)
   Genes: ECN1_RS03790 or WP_000487659.1

169. Lysophospholipase L1 (2-acylglycerophosphoethanolamine, n-C18:0), EC 3.1.1.5
   1-Acyl-sn-glycero-3-phosphoethanolamine (n-C18:0) + H2O => sn-Glycero-3-phosphoethanolamine + H+ + octadecanoate (n-C18:0)  (cytosol)
   Genes: ECN1_RS03790 or WP_000487659.1

170. Lysophospholipase L1 (2-acylglycerophosphoethanolamine, n-C18:1), EC 3.1.1.5
   1-Acyl-sn-glycero-3-phosphoethanolamine (n-C18:1) + H2O => sn-Glycero-3-phosphoethanolamine + H+ + octadecenoate (n-C18:1)  (cytosol)
   Genes: WP_000487659.1 or ECN1_RS03790

171. Lysophospholipase L1 (2-acylglycerophosphoglycerol, n-C12:0), EC 3.1.1.5
   1-Acyl-sn-glycero-3-phosphoglycerol (n-C12:0) + H2O => laurate + Glycerophosphoglycerol + H+  (cytosol)
   Genes: ECN1_RS03790 or WP_000487659.1

172. Glycerophosphodiester phosphodiesterase (Glycerophosphoglycerol), EC 3.1.4.46
   Glycerophosphoglycerol + H2O => Glycerol 3-phosphate + Glycerol + H+  (cytosol)
   Genes: (ECN1_RS05590 or WP_000073599.1 or WP_000779074.1) or ECN1_RS11280

173. Lysophospholipase L1 (2-acylglycerophosphoglycerol, n-C14:0), EC 3.1.1.5
   1-Acyl-sn-glycero-3-phosphoglycerol (n-C14:0) + H2O => Glycerophosphoglycerol + H+ + tetradecanoate (n-C14:0)  (cytosol)
   Genes: ECN1_RS03790 or WP_000487659.1

174. Lysophospholipase L1 (2-acylglycerophosphoglycerol, n-C14:1), EC 3.1.1.5
   1-Acyl-sn-glycero-3-phosphoglycerol (n-C14:1) + H2O => Glycerophosphoglycerol + H+ + tetradecenoate (n-C14:1)  (cytosol)
   Genes: WP_000487659.1 or ECN1_RS03790

175. Lysophospholipase L1 (2-acylglycerophosphoglycerol, n-C16:0), EC 3.1.1.5
   1-Acyl-sn-glycero-3-phosphoglycerol (n-C16:0) + H2O => Glycerophosphoglycerol + H+ + Hexadecanoate (n-C16:0)  (cytosol)
   Genes: ECN1_RS03790 or WP_000487659.1

176. Lysophospholipase L1 (2-acylglycerophosphoglycerol, n-C16:1), EC 3.1.1.5
   1-Acyl-sn-glycero-3-phosphoglycerol (n-C16:1) + H2O => Glycerophosphoglycerol + H+ + Hexadecenoate (n-C16:1)  (cytosol)
   Genes: WP_000487659.1 or ECN1_RS03790

177. Lysophospholipase L1 (2-acylglycerophosphoglycerol, n-C18:0), EC 3.1.1.5
   1-Acyl-sn-glycero-3-phosphoglycerol (n-C18:0) + H2O => Glycerophosphoglycerol + H+ + octadecanoate (n-C18:0)  (cytosol)
   Genes: WP_000487659.1 or ECN1_RS03790

178. Lysophospholipase L1 (2-acylglycerophosphoglycerol, n-C18:1), EC 3.1.1.5
   1-Acyl-sn-glycero-3-phosphoglycerol (n-C18:1) + H2O => Glycerophosphoglycerol + H+ + octadecenoate (n-C18:1)  (cytosol)
   Genes: ECN1_RS03790 or WP_000487659.1

179. Lysophospholipase L2 (2-acylglycerophosphotidate, n-C12:0), EC 3.1.1.5
   2-dodecanoyl-sn-glycerol 3-phosphate + H2O => laurate + Glycerol 3-phosphate + 2 H+  (cytosol)
   Genes: WP_000487659.1 or ECN1_RS03790

180. Lysophospholipase L2 (2-acylglycerophosphotidate, n-C14:0), EC 3.1.1.5
   2-tetradecanoyl-sn-glycerol 3-phosphate + H2O => Glycerol 3-phosphate + 2 H+ + tetradecanoate (n-C14:0)  (cytosol)
   Genes: ECN1_RS03790 or WP_000487659.1

181. Lysophospholipase L2 (2-acylglycerophosphotidate, n-C14:1), EC 3.1.1.5
   2-tetradec-7-enoyl-sn-glycerol 3-phosphate + H2O => Glycerol 3-phosphate + 2 H+ + tetradecenoate (n-C14:1)  (cytosol)
   Genes: WP_000487659.1 or ECN1_RS03790

182. Lysophospholipase L2 (2-acylglycerophosphotidate, n-C16:0), EC 3.1.1.5
   2-hexadecanoyl-sn-glycerol 3-phosphate + H2O => Glycerol 3-phosphate + 2 H+ + Hexadecanoate (n-C16:0)  (cytosol)
   Genes: WP_000487659.1 or ECN1_RS03790

183. Lysophospholipase L2 (2-acylglycerophosphotidate, n-C16:1), EC 3.1.1.5
   2-hexadec-9-enoyl-sn-glycerol 3-phosphate + H2O => Glycerol 3-phosphate + 2 H+ + Hexadecenoate (n-C16:1)  (cytosol)
   Genes: WP_000487659.1 or ECN1_RS03790

184. Lysophospholipase L2 (2-acylglycerophosphotidate, n-C18:0), EC 3.1.1.5
   2-octadecanoyl-sn-glycerol 3-phosphate + H2O => Glycerol 3-phosphate + 2 H+ + octadecanoate (n-C18:0)  (cytosol)
   Genes: WP_000487659.1 or ECN1_RS03790

185. Lysophospholipase L2 (2-acylglycerophosphotidate, n-C18:1), EC 3.1.1.5
   2-octadec-11-enoyl-sn-glycerol 3-phosphate + H2O => Glycerol 3-phosphate + 2 H+ + octadecenoate (n-C18:1)  (cytosol)
   Genes: WP_000487659.1 or ECN1_RS03790

186. Lysophospholipase L2 (2-acylglycerophosphoethanolamine, n-C12:0), EC 3.1.1.5
   2-Acyl-sn-glycero-3-phosphoethanolamine (n-C12:0) + H2O => laurate + sn-Glycero-3-phosphoethanolamine + H+  (cytosol)
   Genes: ECN1_RS03790 or WP_000487659.1

187. Lysophospholipase L2 (2-acylglycerophosphoethanolamine, n-C14:0), EC 3.1.1.5
   2-Acyl-sn-glycero-3-phosphoethanolamine (n-C14:0) + H2O => sn-Glycero-3-phosphoethanolamine + H+ + tetradecanoate (n-C14:0)  (cytosol)
   Genes: ECN1_RS03790 or WP_000487659.1

188. Lysophospholipase L2 (2-acylglycerophosphoethanolamine, n-C14:1), EC 3.1.1.5
   2-Acyl-sn-glycero-3-phosphoethanolamine (n-C14:1) + H2O => sn-Glycero-3-phosphoethanolamine + H+ + tetradecenoate (n-C14:1)  (cytosol)
   Genes: WP_000487659.1 or ECN1_RS03790

189. Lysophospholipase L2 (2-acylglycerophosphoethanolamine, n-C16:0), EC 3.1.1.5
   2-Acyl-sn-glycero-3-phosphoethanolamine (n-C16:0) + H2O => sn-Glycero-3-phosphoethanolamine + H+ + Hexadecanoate (n-C16:0)  (cytosol)
   Genes: WP_000487659.1 or ECN1_RS03790

190. Lysophospholipase L2 (2-acylglycerophosphoethanolamine, n-C16:1), EC 3.1.1.5
   2-Acyl-sn-glycero-3-phosphoethanolamine (n-C16:1) + H2O => sn-Glycero-3-phosphoethanolamine + H+ + Hexadecenoate (n-C16:1)  (cytosol)
   Genes: WP_000487659.1 or ECN1_RS03790

191. Lysophospholipase L2 (2-acylglycerophosphoethanolamine, n-C18:0), EC 3.1.1.5
   2-Acyl-sn-glycero-3-phosphoethanolamine (n-C18:0) + H2O => sn-Glycero-3-phosphoethanolamine + H+ + octadecanoate (n-C18:0)  (cytosol)
   Genes: ECN1_RS03790 or WP_000487659.1

192. Lysophospholipase L2 (2-acylglycerophosphoethanolamine, n-C18:1), EC 3.1.1.5
   2-Acyl-sn-glycero-3-phosphoethanolamine (n-C18:1) + H2O => sn-Glycero-3-phosphoethanolamine + H+ + octadecenoate (n-C18:1)  (cytosol)
   Genes: WP_000487659.1 or ECN1_RS03790

193. Lysophospholipase L2 (2-acylglycerophosphoglycerol, n-C12:0), EC 3.1.1.5
   2-Acyl-sn-glycero-3-phosphoglycerol (n-C12:0) + H2O => laurate + Glycerophosphoglycerol + H+  (cytosol)
   Genes: WP_000487659.1 or ECN1_RS03790

194. Lysophospholipase L2 (2-acylglycerophosphoglycerol, n-C14:0), EC 3.1.1.5
   2-Acyl-sn-glycero-3-phosphoglycerol (n-C14:0) + H2O => Glycerophosphoglycerol + H+ + tetradecanoate (n-C14:0)  (cytosol)
   Genes: ECN1_RS03790 or WP_000487659.1

195. Lysophospholipase L2 (2-acylglycerophosphoglycerol, n-C14:1), EC 3.1.1.5
   2-Acyl-sn-glycero-3-phosphoglycerol (n-C14:1) + H2O => Glycerophosphoglycerol + H+ + tetradecenoate (n-C14:1)  (cytosol)
   Genes: WP_000487659.1 or ECN1_RS03790

196. Lysophospholipase L2 (2-acylglycerophosphoglycerol, n-C16:0), EC 3.1.1.5
   2-Acyl-sn-glycero-3-phosphoglycerol (n-C16:0) + H2O => Glycerophosphoglycerol + H+ + Hexadecanoate (n-C16:0)  (cytosol)
   Genes: WP_000487659.1 or ECN1_RS03790

197. Lysophospholipase L2 (2-acylglycerophosphoglycerol, n-C16:1), EC 3.1.1.5
   2-Acyl-sn-glycero-3-phosphoglycerol (n-C16:1) + H2O => Glycerophosphoglycerol + H+ + Hexadecenoate (n-C16:1)  (cytosol)
   Genes: WP_000487659.1 or ECN1_RS03790

198. Lysophospholipase L2 (2-acylglycerophosphoglycerol, n-C18:0), EC 3.1.1.5
   2-Acyl-sn-glycero-3-phosphoglycerol (n-C18:0) + H2O => Glycerophosphoglycerol + H+ + octadecanoate (n-C18:0)  (cytosol)
   Genes: ECN1_RS03790 or WP_000487659.1

199. Lysophospholipase L2 (2-acylglycerophosphoglycerol, n-C18:1), EC 3.1.1.5
   2-Acyl-sn-glycero-3-phosphoglycerol (n-C18:1) + H2O => Glycerophosphoglycerol + H+ + octadecenoate (n-C18:1)  (cytosol)
   Genes: ECN1_RS03790 or WP_000487659.1

200. Serine-phosphoethanolamine ethanolaminephosphohydrolase
   H2O + Serine phosphoethanolamine <=> O-phosphonatoethanaminium(1-) + H+ + L-serine  (cytosol)
   Genes: ECN1_RS07515

201. Phosphoethanolamine Cytidyltransferase, EC 2.7.7.14
   CTP + O-phosphonatoethanaminium(1-) + H+ => CDP-ethanolamine(1-) + Diphosphate  (cytosol)
   Genes: ECN1_RS19295

202. Alkyl Acylglycerol Phosphoethanolamine Transferase
   1-alkyl 2-acylglycerol + CDP-ethanolamine(1-) + H+ => 1-alkyl 2-acylglycerol 3-phosphoethanolamine + CMP + H2O  (cytosol)
   Genes: WP_000964134.1 or ECN1_RS21585

203. S-Adenosyl-L-Methionine:Ethanolamine-Phosphate N-Methyltransferase, EC 2.1.1.103
   S-Adenosyl-L-methionine + O-phosphonatoethanaminium(1-) <=> N-methylethanolaminium phosphate(1-) + S-Adenosyl-L-homocysteine + H+  (cytosol)
   Genes: WP_000139002.1

204. CTP:N-methylethanolamine-phosphate cytidylyltransferase
   N-methylethanolaminium phosphate(1-) + CTP + H+ <=> CDP-N-methylethanolamine + Diphosphate  (cytosol)
   Genes: WP_000246129.1 or ECN1_RS08940

Subsystem: Glycerophospholipid metabolism